# Cationic antimicrobial peptide (CAMP) resistance - Listeria monocytogenes 08-5923 (serotype 1/2a)
KEGG pathway lmy01503
Organism: Listeria monocytogenes 08-5923 (serotype 1/2a) (Prokaryotes > Bacteria > Bacilli > Listeria)
Derived from the reference map by orthology, which does not show that the pathway is active here.
Class: Human Diseases > Drug resistance: antimicrobial

Cationic antimicrobial peptides (CAMPs) play an important role in host defense against microbial infection and are key components of the innate immune response. These are found among all classes of life ranging from prokaryotes to humans. In addition to the natural peptides, thousands of synthetic variants have been produced. CAMPs weaken the integrity of the bacterial inner and outer membranes and subsequently kill bacterial cells. On the other hand, bacteria have developed a number of mechanisms against CAMPs. These resistance mechanisms include decreased affinity to CAMPs by substitution of anionic cell surface constituents with cationic molecules; biosynthesis and crosslinking of cell envelope components; external trapping mechanisms that bind or neutralize the CAMPs by direct secretion of proteins, or the release of CAMPs binding molecules from the host cell surface; membrane efflux pumps; and production of peptidases.

Interactions and regulation (reference wiring, genes placed by orthology)
* dltD binds dltB.
* dltC binds D-Alanine.

Genes
* LM5923_1618: hypothetical protein [K01448; EC 3.5.1.28]
* LM5923_2838: hypothetical protein [K01448; EC 3.5.1.28]
* LM5923_0337: hypothetical protein [K04771; EC 3.4.21.107]
* dltA (LM5923_1009): D-alanine--D-alanyl carrier protein ligase [K03367; EC 6.1.1.13]
* dltB (LM5923_1008): DltB protein for D-alanine esterification of lipoteichoic acid and wall teichoic acid [K03739]
* dltC (LM5923_1007): D-alanine--poly(phosphoribitol) ligase subunit 2 [K14188; EC 6.1.1.13]
* dltD (LM5923_1006): DltD protein for D-alanine esterification of lipoteichoic acid and wall teichoic acid [K03740]
* LM5923_1794: hypothetical protein [K14205; EC 2.3.2.3]
